Roseibacterium-elongatum (paromita98/RECONSTRUCTION-OF-GENOME-SCALE-METABOLIC-MODEL): umbelliferone biosynthesis
Organism: Roseicyclus elongatus
6 reactions and 3 genes.

- ATP + CoA + 4-Coumarate => PPi + H+ + AMP + 4-Coumaroyl-CoA in the cytosol. 4-Coumarate:CoA ligase (AMP-forming) (EC 6.2.1.12), no gene assigned. KEGG R01616; MetaNetX MNXR94998.
- ATP + CoA + Caffeate => PPi + H+ + AMP + Caffeoyl-CoA in the cytosol. Caffeate:CoA ligase (AMP-forming) (EC 6.2.1.12), no gene assigned. KEGG R01943; MetaNetX MNXR96446.
- ATP + CoA + Ferulate => PPi + H+ + AMP + Feruloyl-CoA in the cytosol. Ferulate:CoA ligase (AMP-forming) (EC 6.2.1.34), encoded by NZ_CP004372_1_176562_175000 or NZ_CP004372_1_564909_566279 or NZ_CP004372_1_686528_685026. KEGG R02194; MetaNetX MNXR99582.
- ATP + CoA + Sinapate => PPi + H+ + AMP + Sinapoyl-CoA in the cytosol. Sinapate:CoA ligase (AMP-forming) (EC 6.2.1.12), no gene assigned. KEGG R02221; MetaNetX MNXR107386.
- ATP + CoA + (E)-Cinnamate => PPi + H+ + AMP + Cinnamoyl-CoA in the cytosol. trans-Cinnamate:CoA ligase (AMP-forming) (EC 6.2.1.12), no gene assigned. KEGG R02255; MetaNetX MNXR107411.
- ATP + CoA + 5-Hydroxyferulate => PPi + AMP + 5-Hydroxyferuloyl-CoA in the cytosol. 4-coumarate:CoA ligase (AMP-forming) (EC 6.2.1.12), no gene assigned. KEGG R06583; MetaNetX MNXR110369.